Cardiolipin Biosynthesis CL(22:6(4Z,7Z,10Z,13Z,16Z,19Z)/20:2(11Z,14Z)/14:0/20:2(11Z,14Z)) (SMP0247755)

Organism: Homo sapiens
Category: Metabolite Pathway / Metabolic

Summary
Cardiolipin (CL) is an important component of the inner mitochondrial membrane where it constitutes about 20% of the total lipid composition. It is essential for the optimal function of numerous enzymes that are involved in mitochondrial energy metabolism (Wikipedia). Cardiolipin biosynthesis occurs mainly in the mitochondria, but there also exists an alternative synthesis route for CDP-diacylglycerol that takes place in the endoplasmic reticulum. This second route may supplement this pathway. All membrane-localized enzymes are coloured dark green in the image. First, dihydroxyacetone phosphate (or glycerone phosphate) from glycolysis is used by the cytosolic enzyme glycerol-3-phosphate dehydrogenase [NAD(+)] to synthesize sn-glycerol 3-phosphate. Second, the mitochondrial outer membrane enzyme glycerol-3-phosphate acyltransferase esterifies an acyl-group to the sn-1 position of sn-glycerol 3-phosphate to form 1-acyl-sn-glycerol 3-phosphate (lysophosphatidic acid or LPA). Third, the enzyme 1-acyl-sn-glycerol-3-phosphate acyltransferase converts LPA into phosphatidic acid (PA or 1,2-diacyl-sn-glycerol 3-phosphate) by esterifying an acyl-group to the sn-2 position of the glycerol backbone. PA is then transferred to the inner mitochondrial membrane to continue cardiolipin synthesis. Fourth, magnesium-dependent phosphatidate cytidylyltransferase catalyzes the conversion of PA into CDP-diacylglycerol. Fifth, CDP-diacylglycerol--glycerol-3-phosphate 3-phosphatidyltransferase synthesizes phosphatidylglycerophosphate (PGP). Sixth, phosphatidylglycerophosphatase and protein-tyrosine phosphatase dephosphorylates PGP to form phosphatidylglycerol (PG). Last, cardiolipin synthase catalyzes the synthesis of cardiolipin by transferring a phosphatidyl group from a second CDP-diacylglycerol to PG. It requires a divalent metal cation cofactor.

Metabolites
CDP-DG(22:6(4Z,7Z,10Z,13Z,16Z,19Z)/20:2(11Z,14Z)); Coenzyme A; Cytidine monophosphate; Cytidine triphosphate; Dihydroxyacetone phosphate; Docosahexaenoyl-CoA; Eicosadienoyl-CoA; Glycerol 3-phosphate; Hydrogen Ion; LysoPA(22:6(4Z,7Z,10Z,13Z,16Z,19Z)/0:0); NAD; NADH; PA(22:6(4Z,7Z,10Z,13Z,16Z,19Z)/20:2(11Z,14Z)); PG(16:0/16:0); PGP(22:6(4Z,7Z,10Z,13Z,16Z,19Z)/20:2(11Z,14Z)); Phosphate; Pyrophosphate; Water

References
PMID 16678169, PMID 21173190, PMID 22409430, PMID 18238778, PMID 16460752, PMID 24549054, PMID 7772607, PMID 14702039, PMID 17974005